Pathway: Biosynthesis of cofactors - Shewanella litorisediminis (part 1 of 2)
KEGG pathway slit01240
Organism: Shewanella litorisediminis (Prokaryotes > Bacteria > other Gammaproteobacteria > Shewanella)
Genes are placed on KEGG's reference pathway by orthology. The organism may not use every step.
Class: Pathway map

## Heme biosynthesis, plants and bacteria, glutamate => heme (module M00121, complete in this genome)
1. L-Glutamate => L-Glutamyl-tRNA(Glu). tRNA(Glu) + L-Glutamate + ATP <=> L-Glutamyl-tRNA(Glu) + Diphosphate + AMP (R05578, EC 6.1.1.17). Catalysed by glutamyl-tRNA synthetase: gltX (JQC75_11365).
2. L-Glutamyl-tRNA(Glu) => (S)-4-Amino-5-oxopentanoate. L-Glutamyl-tRNA(Glu) + NADPH + H+ <=> (S)-4-Amino-5-oxopentanoate + tRNA(Glu) + NADP+ (R04109, EC 1.2.1.70). Catalysed by glutamyl-tRNA reductase: hemA (JQC75_13315).
3. (S)-4-Amino-5-oxopentanoate => 5-Aminolevulinate. 5-Aminolevulinate <=> (S)-4-Amino-5-oxopentanoate (R02272, EC 5.4.3.8). Catalysed by glutamate-1-semialdehyde 2,1-aminomutase: hemL (JQC75_03965), JQC75_07285.
4. 5-Aminolevulinate => Porphobilinogen. 2 5-Aminolevulinate <=> Porphobilinogen + 2 H2O (R00036, EC 4.2.1.24). Catalysed by porphobilinogen synthase: hemB (JQC75_16435).
5. Porphobilinogen => Hydroxymethylbilane. 4 Porphobilinogen + H2O <=> Hydroxymethylbilane + 4 Ammonia (R00084, EC 2.5.1.61). Catalysed by hydroxymethylbilane synthase: hemC (JQC75_16705).
6. Hydroxymethylbilane => Uroporphyrinogen III. Hydroxymethylbilane <=> Uroporphyrinogen III + H2O (R03165, EC 4.2.1.75). Catalysed by uroporphyrinogen-III synthase: JQC75_16710.
7. Uroporphyrinogen III => Coproporphyrinogen III. Uroporphyrinogen III <=> Coproporphyrinogen III + 4 CO2 (R03197, EC 4.1.1.37). Catalysed by uroporphyrinogen decarboxylase: hemE (JQC75_01880).
8. Coproporphyrinogen III => Protoporphyrinogen IX. Coproporphyrinogen III + Oxygen <=> Protoporphyrinogen IX + 2 CO2 + 2 H2O (R03220, EC 1.3.3.3). Catalysed by coproporphyrinogen III oxidase: hemF (JQC75_00200). Alternatively: Coproporphyrinogen III + 2 S-Adenosyl-L-methionine <=> Protoporphyrinogen IX + 2 CO2 + 2 L-Methionine + 2 5'-Deoxyadenosine (R06895, EC 1.3.98.3). Catalysed by oxygen-independent coproporphyrinogen III oxidase: hemN (JQC75_00410).
9. Protoporphyrinogen IX => Protoporphyrin. Protoporphyrinogen IX + 3 Quinone <=> Protoporphyrin + 3 Hydroquinone (R09489, EC 1.3.5.3). Catalysed by menaquinone-dependent protoporphyrinogen oxidase: hemG (JQC75_00130), hemG (JQC75_00140), hemG (JQC75_14870).
10. Protoporphyrin => Heme. Protoporphyrin + Fe2+ <=> Heme + 2 H+ (R00310, EC 4.98.1.1). Catalysed by protoporphyrin/coproporphyrin ferrochelatase: hemH (JQC75_06490).

## Cobalamin biosynthesis, cobyrinate a,c-diamide => cobalamin (module M00122, complete in this genome)
1. Cob(II)yrinate a,c diamide => Adenosyl cobyrinate a,c diamide. 2 ATP + 2 Cob(II)yrinate a,c diamide + [Reduced NADPH---hemoprotein reductase] <=> 2 Triphosphate + 2 Adenosyl cobyrinate a,c diamide + [Oxidized NADPH---hemoprotein reductase] (R12184, EC 2.5.1.17). Catalysed by cob(I)alamin adenosyltransferase: cobO (JQC75_03605).
2. Adenosyl cobyrinate a,c diamide => Adenosyl cobyrinate hexaamide. Adenosyl cobyrinate a,c diamide + 4 L-Glutamine + 4 ATP + 4 H2O <=> Adenosyl cobyrinate hexaamide + 4 L-Glutamate + 4 Orthophosphate + 4 ADP (R05225, EC 6.3.5.10). Catalysed by adenosylcobyric acid synthase: JQC75_03600.
3. Adenosyl cobyrinate hexaamide => Adenosyl cobinamide. ATP + Adenosyl cobyrinate hexaamide + (R)-1-Aminopropan-2-ol <=> ADP + Orthophosphate + Adenosyl cobinamide (R07302, EC 6.3.1.10). Catalysed by adenosylcobinamide-phosphate synthase: JQC75_04040.
4. Adenosyl cobinamide => Adenosyl cobinamide phosphate. Adenosyl cobinamide + ATP <=> Adenosyl cobinamide phosphate + ADP (R05221, EC 2.7.1.156). Catalysed by adenosylcobinamide kinase / adenosylcobinamide-phosphate guanylyltransferase: cobU (JQC75_03595). Alternatively: Adenosyl cobinamide + GTP <=> Adenosyl cobinamide phosphate + GDP (R06558, EC 2.7.1.156). Catalysed by adenosylcobinamide kinase / adenosylcobinamide-phosphate guanylyltransferase: cobU.
Alternative to steps 3-4: Adenosyl cobyrinate hexaamide => Adenosyl cobinamide phosphate. Adenosyl cobyrinate hexaamide + D-1-Aminopropan-2-ol O-phosphate + ATP <=> Adenosyl cobinamide phosphate + ADP + Orthophosphate (R06529, EC 6.3.1.10). Catalysed by adenosylcobinamide-phosphate synthase: JQC75_04040.
5. Adenosyl cobinamide phosphate => Adenosine-GDP-cobinamide. Adenosyl cobinamide phosphate + GTP <=> Adenosine-GDP-cobinamide + Diphosphate (R05222, EC 2.7.7.62). Catalysed by adenosylcobinamide kinase / adenosylcobinamide-phosphate guanylyltransferase: cobU.
6. New starting compound: Dimethylbenzimidazole => N1-(5-Phospho-alpha-D-ribosyl)-5,6-dimethylbenzimidazole. Nicotinate D-ribonucleotide + Dimethylbenzimidazole <=> Nicotinate + N1-(5-Phospho-alpha-D-ribosyl)-5,6-dimethylbenzimidazole + H+ (R04148, EC 2.4.2.21). Catalysed by nicotinate-nucleotide--dimethylbenzimidazole phosphoribosyltransferase: cobT (JQC75_03580).
7. N1-(5-Phospho-alpha-D-ribosyl)-5,6-dimethylbenzimidazole => alpha-Ribazole. N1-(5-Phospho-alpha-D-ribosyl)-5,6-dimethylbenzimidazole + H2O <=> alpha-Ribazole + Orthophosphate (R04594, EC 3.1.3.73). Catalysed by alpha-ribazole phosphatase: JQC75_03565.
8. Adenosine-GDP-cobinamide + alpha-Ribazole => Cobamide coenzyme. Cobamide coenzyme + GMP <=> Adenosine-GDP-cobinamide + alpha-Ribazole (R05223, EC 2.7.8.26). Catalysed by adenosylcobinamide-GDP ribazoletransferase: JQC75_03585.

## Riboflavin biosynthesis, plants and bacteria, GTP => riboflavin/FMN/FAD (module M00125, complete in this genome)
1. GTP => 2,5-Diamino-6-(5-phospho-D-ribosylamino)pyrimidin-4(3H)-one. GTP + 4 H2O <=> Formate + 2,5-Diamino-6-(5-phospho-D-ribosylamino)pyrimidin-4(3H)-one + 2 Orthophosphate (R00425, EC 3.5.4.25). Catalysed by GTP cyclohydrolase II: ribA (JQC75_06300); 3,4-dihydroxy 2-butanone 4-phosphate synthase / GTP cyclohydrolase II: ribB (JQC75_04900).
2. 2,5-Diamino-6-(5-phospho-D-ribosylamino)pyrimidin-4(3H)-one => 5-Amino-6-(5'-phosphoribosylamino)uracil. 2,5-Diamino-6-(5-phospho-D-ribosylamino)pyrimidin-4(3H)-one + H2O <=> 5-Amino-6-(5'-phosphoribosylamino)uracil + Ammonia (R03459, EC 3.5.4.26). Catalysed by diaminohydroxyphosphoribosylaminopyrimidine deaminase / 5-amino-6-(5-phosphoribosylamino)uracil reductase: ribD (JQC75_04890).
3. 5-Amino-6-(5'-phosphoribosylamino)uracil => 5-Amino-6-(5'-phospho-D-ribitylamino)uracil. 5-Amino-6-(5'-phospho-D-ribitylamino)uracil + NADP+ <=> 5-Amino-6-(5'-phosphoribosylamino)uracil + NADPH + H+ (R03458, EC 1.1.1.193). Catalysed by diaminohydroxyphosphoribosylaminopyrimidine deaminase / 5-amino-6-(5-phosphoribosylamino)uracil reductase: ribD.
4. 5-Amino-6-(5'-phospho-D-ribitylamino)uracil => 5-Amino-6-(1-D-ribitylamino)uracil. 5-Amino-6-(5'-phospho-D-ribitylamino)uracil + H2O <=> 5-Amino-6-(1-D-ribitylamino)uracil + Orthophosphate (R07280, EC 3.1.3.104). Catalysed by FMN hydrolase / 5-amino-6-(5-phospho-D-ribitylamino)uracil phosphatase: JQC75_16670.
5. New starting compound: D-Ribulose 5-phosphate => L-3,4-Dihydroxybutan-2-one 4-phosphate. D-Ribulose 5-phosphate <=> L-3,4-Dihydroxybutan-2-one 4-phosphate + Formate (R07281, EC 4.1.99.12). Catalysed by 3,4-dihydroxy 2-butanone 4-phosphate synthase: ribB (JQC75_00650); 3,4-dihydroxy 2-butanone 4-phosphate synthase / GTP cyclohydrolase II: ribB.
6. 5-Amino-6-(1-D-ribitylamino)uracil + L-3,4-Dihydroxybutan-2-one 4-phosphate => 6,7-Dimethyl-8-(D-ribityl)lumazine. 5-Amino-6-(1-D-ribitylamino)uracil + L-3,4-Dihydroxybutan-2-one 4-phosphate <=> 6,7-Dimethyl-8-(D-ribityl)lumazine + 2 H2O + Orthophosphate (R04457, EC 2.5.1.78). Catalysed by 6,7-dimethyl-8-ribityllumazine synthase: ribE (JQC75_04905).
7. 6,7-Dimethyl-8-(D-ribityl)lumazine => Riboflavin. 2 6,7-Dimethyl-8-(D-ribityl)lumazine <=> Riboflavin + 5-Amino-6-(1-D-ribitylamino)uracil (R00066, EC 2.5.1.9). Catalysed by riboflavin synthase: JQC75_04895, JQC75_08800.
8. Riboflavin => FMN. ATP + Riboflavin <=> ADP + FMN (R00549, EC 2.7.1.26). Catalysed by riboflavin kinase / FMN adenylyltransferase: ribF (JQC75_04385).
9. FMN => FAD. ATP + FMN <=> Diphosphate + FAD (R00161, EC 2.7.7.2). Catalysed by riboflavin kinase / FMN adenylyltransferase: ribF.

## Menaquinone biosynthesis, chorismate (+ polyprenyl-PP) => menaquinol (module M00116, complete in this genome)
1. Chorismate <=> Isochorismate (R01717, EC 5.4.4.2). Catalysed by menaquinone-specific isochorismate synthase: JQC75_00610.
2. Isochorismate => 2-Succinyl-5-enolpyruvyl-6-hydroxy-3-cyclohexene-1-carboxylate. Isochorismate + 2-Oxoglutarate <=> 2-Succinyl-5-enolpyruvyl-6-hydroxy-3-cyclohexene-1-carboxylate + CO2 (R08165, EC 2.2.1.9). Catalysed by 2-succinyl-5-enolpyruvyl-6-hydroxy-3-cyclohexene-1-carboxylate synthase: JQC75_17795.
3. 2-Succinyl-5-enolpyruvyl-6-hydroxy-3-cyclohexene-1-carboxylate => (1R,6R)-6-Hydroxy-2-succinylcyclohexa-2,4-diene-1-carboxylate. 2-Succinyl-5-enolpyruvyl-6-hydroxy-3-cyclohexene-1-carboxylate <=> (1R,6R)-6-Hydroxy-2-succinylcyclohexa-2,4-diene-1-carboxylate + Pyruvate (R08166, EC 4.2.99.20). Catalysed by 2-succinyl-6-hydroxy-2,4-cyclohexadiene-1-carboxylate synthase: menH (JQC75_17800).
4. (1R,6R)-6-Hydroxy-2-succinylcyclohexa-2,4-diene-1-carboxylate => 2-Succinylbenzoate. 2-Succinylbenzoate + H2O <=> (1R,6R)-6-Hydroxy-2-succinylcyclohexa-2,4-diene-1-carboxylate (R04031, EC 4.2.1.113). Catalysed by o-succinylbenzoate synthase: menC (JQC75_17805).
5. 2-Succinylbenzoate => 2-Succinylbenzoyl-CoA. ATP + 2-Succinylbenzoate + CoA <=> AMP + Diphosphate + 2-Succinylbenzoyl-CoA (R04030, EC 6.2.1.26). Catalysed by o-succinylbenzoate---CoA ligase: menE (JQC75_17810).
6. 2-Succinylbenzoyl-CoA => 1,4-Dihydroxy-2-naphthoyl-CoA. 2-Succinylbenzoyl-CoA <=> 1,4-Dihydroxy-2-naphthoyl-CoA + H2O (R07263, EC 4.1.3.36). Catalysed by naphthoate synthase: JQC75_18710.
7. 1,4-Dihydroxy-2-naphthoyl-CoA => 1,4-Dihydroxy-2-naphthoate. 1,4-Dihydroxy-2-naphthoyl-CoA + H2O <=> 1,4-Dihydroxy-2-naphthoate + CoA (R07262, EC 3.1.2.28). Catalysed by 1,4-dihydroxy-2-naphthoyl-CoA hydrolase: JQC75_15145.
8. 1,4-Dihydroxy-2-naphthoate + all-trans-Polyprenyl diphosphate => Demethylmenaquinol. all-trans-Polyprenyl diphosphate + 1,4-Dihydroxy-2-naphthoate <=> Demethylmenaquinol + Diphosphate + CO2 (R10757, EC 2.5.1.74). Catalysed by 1,4-dihydroxy-2-naphthoate polyprenyltransferase: JQC75_06705.
9. Demethylmenaquinol => Menaquinol. Demethylmenaquinol + S-Adenosyl-L-methionine <=> Menaquinol + S-Adenosyl-L-homocysteine (R09736, EC 2.1.1.163). Catalysed by demethylmenaquinone methyltransferase / 2-methoxy-6-polyprenyl-1,4-benzoquinol methylase: ubiE (JQC75_16390).

## Ubiquinone biosynthesis, prokaryotes, chorismate (+ polyprenyl-PP) => ubiquinol (module M00117, complete in this genome)
1. Chorismate <=> 4-Hydroxybenzoate. 4-Hydroxybenzoate + Pyruvate <=> Chorismate (R01302, EC 4.1.3.40). Catalysed by chorismate lyase: JQC75_18620.
2. 4-Hydroxybenzoate + all-trans-Polyprenyl diphosphate => 4-Hydroxy-3-polyprenylbenzoate. all-trans-Polyprenyl diphosphate + 4-Hydroxybenzoate <=> 4-Hydroxy-3-polyprenylbenzoate + Diphosphate (R05000, EC 2.5.1.39). Catalysed by 4-hydroxybenzoate polyprenyltransferase: ubiA (JQC75_02010).
3. 4-Hydroxy-3-polyprenylbenzoate => 2-Polyprenylphenol. 2-Polyprenylphenol + CO2 <=> 4-Hydroxy-3-polyprenylbenzoate (R04985, EC 4.1.1.98). Catalysed by 4-hydroxy-3-polyprenylbenzoate decarboxylase: ubiD (JQC75_02040); flavin prenyltransferase: JQC75_03625.
4. 2-Polyprenylphenol => 2-Polyprenyl-6-hydroxyphenol. 2-Polyprenylphenol + NADPH + H+ + Oxygen <=> 2-Polyprenyl-6-hydroxyphenol + NADP+ + H2O (R08768, EC 1.14.13.240). Catalysed by 2-polyprenylphenol 6-hydroxylase: JQC75_14110.
5. 2-Polyprenyl-6-hydroxyphenol => 2-Polyprenyl-6-methoxyphenol. 2-Polyprenyl-6-hydroxyphenol + S-Adenosyl-L-methionine <=> 2-Polyprenyl-6-methoxyphenol + S-Adenosyl-L-homocysteine (R08769, EC 2.1.1.222). Catalysed by 2-polyprenyl-6-hydroxyphenyl methylase / 3-demethylubiquinone-9 3-methyltransferase: ubiG (JQC75_08625).
6. 2-Polyprenyl-6-methoxyphenol => 2-Methoxy-6-all-trans-polyprenyl-1,4-benzoquinol. 2-Polyprenyl-6-methoxyphenol + Oxygen <=> 2-Methoxy-6-all-trans-polyprenyl-1,4-benzoquinol + H2O (R12658, EC 1.14.13.-). Catalysed by 2-octaprenyl-6-methoxyphenol hydroxylase: ubiH (JQC75_14115).
7. 2-Methoxy-6-all-trans-polyprenyl-1,4-benzoquinol => 5-Methoxy-2-methyl-3-(all-trans-polyprenyl)benzene-1,4-diol. S-Adenosyl-L-methionine + 2-Methoxy-6-all-trans-polyprenyl-1,4-benzoquinol <=> S-Adenosyl-L-homocysteine + 5-Methoxy-2-methyl-3-(all-trans-polyprenyl)benzene-1,4-diol (R09737, EC 2.1.1.201). Catalysed by demethylmenaquinone methyltransferase / 2-methoxy-6-polyprenyl-1,4-benzoquinol methylase: ubiE.
8. 5-Methoxy-2-methyl-3-(all-trans-polyprenyl)benzene-1,4-diol => 3-Demethylubiquinol. 5-Methoxy-2-methyl-3-(all-trans-polyprenyl)benzene-1,4-diol + Reduced acceptor + Oxygen <=> 3-Demethylubiquinol + Acceptor + H2O (R12067, EC 1.14.99.60). Catalysed by 3-demethoxyubiquinol 3-hydroxylase: JQC75_13375.
9. 3-Demethylubiquinol => Ubiquinol. S-Adenosyl-L-methionine + 3-Demethylubiquinol <=> S-Adenosyl-L-homocysteine + Ubiquinol (R12657, EC 2.1.1.64). Catalysed by 2-polyprenyl-6-hydroxyphenyl methylase / 3-demethylubiquinone-9 3-methyltransferase: ubiG.

## Thiamine biosynthesis, prokaryotes, AIR (+ DXP/tyrosine) => TMP/TPP (module M00127, complete in this genome)
1. Sulfur-carrier protein => Adenylyl-[sulfur-carrier protein]. Sulfur-carrier protein + ATP <=> Adenylyl-[sulfur-carrier protein] + Diphosphate (R07459, EC 2.7.7.73). Catalysed by sulfur carrier protein ThiS adenylyltransferase: JQC75_09430.
2. Adenylyl-[sulfur-carrier protein] => Thiocarboxy-[sulfur-carrier protein]. [Enzyme]-S-sulfanylcysteine + Adenylyl-[sulfur-carrier protein] + Reduced acceptor <=> AMP + Thiocarboxy-[sulfur-carrier protein] + [Enzyme]-cysteine + Acceptor (R07461, EC 2.8.1.4). Catalysed by tRNA uracil 4-sulfurtransferase: thiI (JQC75_12615).
3. New starting compound: L-Tyrosine => Iminoglycine. L-Tyrosine + S-Adenosyl-L-methionine + Reduced acceptor <=> Iminoglycine + 4-Cresol + 5'-Deoxyadenosine + L-Methionine + Acceptor (R10246, EC 4.1.99.19). Catalysed by 2-iminoacetate synthase: thiH (JQC75_09415).
4. 1-Deoxy-D-xylulose 5-phosphate + Iminoglycine + Thiocarboxy-[sulfur-carrier protein] => 2-[(2R,5Z)-2-Carboxy-4-methylthiazol-5(2H)-ylidene]ethyl phosphate. 1-Deoxy-D-xylulose 5-phosphate + Iminoglycine + Thiocarboxy-[sulfur-carrier protein] <=> 2-[(2R,5Z)-2-Carboxy-4-methylthiazol-5(2H)-ylidene]ethyl phosphate + Sulfur-carrier protein + 2 H2O (R10247, EC 2.8.1.10). Catalysed by thiazole synthase: JQC75_09420.
5. 2-[(2R,5Z)-2-Carboxy-4-methylthiazol-5(2H)-ylidene]ethyl phosphate => 2-(2-Carboxy-4-methylthiazol-5-yl)ethyl phosphate. Reaction R09977. No gene is listed for this step.
6. New starting compound: Aminoimidazole ribotide => 4-Amino-2-methyl-5-(phosphooxymethyl)pyrimidine. Aminoimidazole ribotide + S-Adenosyl-L-methionine <=> 4-Amino-2-methyl-5-(phosphooxymethyl)pyrimidine + 5'-Deoxyadenosine + L-Methionine + Formate + CO (R03472, EC 4.1.99.17). Catalysed by phosphomethylpyrimidine synthase: thiC (JQC75_09440).
7. 4-Amino-2-methyl-5-(phosphooxymethyl)pyrimidine => 4-Amino-5-hydroxymethyl-2-methylpyrimidine diphosphate. ATP + 4-Amino-2-methyl-5-(phosphooxymethyl)pyrimidine <=> ADP + 4-Amino-5-hydroxymethyl-2-methylpyrimidine diphosphate (R04509, EC 2.7.4.7). Catalysed by hydroxymethylpyrimidine kinase / phosphomethylpyrimidine kinase / thiamine-phosphate diphosphorylase: thiE (JQC75_09435).
8. 4-Amino-5-hydroxymethyl-2-methylpyrimidine diphosphate + 2-(2-Carboxy-4-methylthiazol-5-yl)ethyl phosphate => Thiamin monophosphate. 4-Amino-5-hydroxymethyl-2-methylpyrimidine diphosphate + 2-(2-Carboxy-4-methylthiazol-5-yl)ethyl phosphate <=> Thiamin monophosphate + Diphosphate + CO2 (R10712, EC 2.5.1.3). Catalysed by hydroxymethylpyrimidine kinase / phosphomethylpyrimidine kinase / thiamine-phosphate diphosphorylase: thiE.
9. Thiamin monophosphate => Thiamin diphosphate. ATP + Thiamin monophosphate <=> ADP + Thiamin diphosphate (R00617, EC 2.7.4.16). Catalysed by thiamine-monophosphate kinase: thiL (JQC75_04915).

## Ubiquinone biosynthesis, O2-independent, prokaryotes, chorismate (+ polyprenyl-PP) => ubiquinol (module M00989, complete in this genome)
1. Chorismate <=> 4-Hydroxybenzoate. Reaction R01302 (JQC75_18620), as in step 1 of module M00117.
2. 4-Hydroxybenzoate + all-trans-Polyprenyl diphosphate => 4-Hydroxy-3-polyprenylbenzoate. Reaction R05000 (ubiA), as in step 2 of module M00117.
3. 4-Hydroxy-3-polyprenylbenzoate => 2-Polyprenylphenol. Reaction R04985 (ubiD, JQC75_03625), as in step 3 of module M00117.
4. 2-Polyprenylphenol => 2-Polyprenyl-6-hydroxyphenol. 2-Polyprenylphenol + Prephenate + Acceptor <=> 2-Polyprenyl-6-hydroxyphenol + Phenylpyruvate + CO2 + Reduced acceptor (R13439, EC 1.97.1.15). Catalysed by 2-(all-trans-polyprenyl)phenol 6-hydroxylase (prephenate) UbiU: JQC75_04780; 2-(all-trans-polyprenyl)phenol 6-hydroxylase (prephenate) UbiV: JQC75_04775.
5. 2-Polyprenyl-6-hydroxyphenol => 2-Polyprenyl-6-methoxyphenol. Reaction R08769 (ubiG), as in step 5 of module M00117.
6. 2-Polyprenyl-6-methoxyphenol => 2-Methoxy-6-all-trans-polyprenyl-1,4-benzoquinol. 2-Polyprenyl-6-methoxyphenol + Prephenate + Acceptor <=> 2-Methoxy-6-all-trans-polyprenyl-1,4-benzoquinol + Phenylpyruvate + CO2 + Reduced acceptor (R13440, EC 1.97.1.15). Catalysed by 2-(all-trans-polyprenyl)phenol 6-hydroxylase (prephenate) UbiU: JQC75_04780; 2-(all-trans-polyprenyl)phenol 6-hydroxylase (prephenate) UbiV: JQC75_04775.
7. 2-Methoxy-6-all-trans-polyprenyl-1,4-benzoquinol => 5-Methoxy-2-methyl-3-(all-trans-polyprenyl)benzene-1,4-diol. Reaction R09737 (ubiE), as in step 7 of module M00117.
8. 5-Methoxy-2-methyl-3-(all-trans-polyprenyl)benzene-1,4-diol => 3-Demethylubiquinol. 5-Methoxy-2-methyl-3-(all-trans-polyprenyl)benzene-1,4-diol + Prephenate + Acceptor <=> 3-Demethylubiquinol + Phenylpyruvate + CO2 + Reduced acceptor (R13441, EC 1.97.1.15). Catalysed by 2-(all-trans-polyprenyl)phenol 6-hydroxylase (prephenate) UbiU: JQC75_04780; 2-(all-trans-polyprenyl)phenol 6-hydroxylase (prephenate) UbiV: JQC75_04775.
9. 3-Demethylubiquinol => Ubiquinol. Reaction R12657 (ubiG), as in step 9 of module M00117.

## Tetrahydrofolate biosynthesis, GTP => THF (module M00126, complete in this genome)
1. GTP => Formamidopyrimidine nucleoside triphosphate. GTP + H2O <=> Formamidopyrimidine nucleoside triphosphate (R00428, EC 3.5.4.16). Catalysed by GTP cyclohydrolase IA: folE (JQC75_01515).
2. Formamidopyrimidine nucleoside triphosphate => 2,5-Diaminopyrimidine nucleoside triphosphate. Formamidopyrimidine nucleoside triphosphate + H2O <=> 2,5-Diaminopyrimidine nucleoside triphosphate + Formate (R05046, EC 3.5.4.16). Catalysed by GTP cyclohydrolase IA: folE.
3. 2,5-Diaminopyrimidine nucleoside triphosphate <=> 2,5-Diamino-6-(5'-triphosphoryl-3',4'-trihydroxy-2'-oxopentyl)-amino-4-oxopyrimidine (R05048, EC 3.5.4.16). Catalysed by GTP cyclohydrolase IA: folE.
4. 2,5-Diamino-6-(5'-triphosphoryl-3',4'-trihydroxy-2'-oxopentyl)-amino-4-oxopyrimidine => 7,8-Dihydroneopterin 3'-triphosphate. 7,8-Dihydroneopterin 3'-triphosphate + H2O <=> 2,5-Diamino-6-(5'-triphosphoryl-3',4'-trihydroxy-2'-oxopentyl)-amino-4-oxopyrimidine (R04639, EC 3.5.4.16). Catalysed by GTP cyclohydrolase IA: folE.
5. 7,8-Dihydroneopterin 3'-triphosphate => Dihydroneopterin phosphate. Reaction R04638. No gene is listed for this step.
6. Dihydroneopterin phosphate => 7,8-Dihydroneopterin. Reaction R04621. No gene is listed for this step.
Alternative to steps 5-6: 7,8-Dihydroneopterin 3'-triphosphate => 7,8-Dihydroneopterin. 7,8-Dihydroneopterin 3'-triphosphate + 3 H2O <=> 7,8-Dihydroneopterin + 3 Orthophosphate (R04620, EC 3.1.3.1). Catalysed by alkaline phosphatase: JQC75_02410, JQC75_02645; alkaline phosphatase D: JQC75_15055.
7. 7,8-Dihydroneopterin => 6-(Hydroxymethyl)-7,8-dihydropterin. 7,8-Dihydroneopterin <=> Glycolaldehyde + 6-(Hydroxymethyl)-7,8-dihydropterin (R03504, EC 4.1.2.25). Catalysed by 7,8-dihydroneopterin aldolase/epimerase/oxygenase: folB (JQC75_03915).
8. 6-(Hydroxymethyl)-7,8-dihydropterin => 6-Hydroxymethyl-7,8-dihydropterin diphosphate. ATP + 6-(Hydroxymethyl)-7,8-dihydropterin <=> AMP + 6-Hydroxymethyl-7,8-dihydropterin diphosphate (R03503, EC 2.7.6.3). Catalysed by 2-amino-4-hydroxy-6-hydroxymethyldihydropteridine diphosphokinase: folK (JQC75_03660), folK (JQC75_03920).
9. From the product of step 7: 6-(Hydroxymethyl)-7,8-dihydropterin => Dihydropteroate. 6-(Hydroxymethyl)-7,8-dihydropterin + 4-Aminobenzoate <=> Dihydropteroate + H2O (R03066, EC 2.5.1.15). Catalysed by dihydropteroate synthase: folP (JQC75_04560).
10. From the product of step 8: 6-Hydroxymethyl-7,8-dihydropterin diphosphate => Dihydropteroate. 6-Hydroxymethyl-7,8-dihydropterin diphosphate + 4-Aminobenzoate <=> Diphosphate + Dihydropteroate (R03067, EC 2.5.1.15). Catalysed by dihydropteroate synthase: folP.
11. Dihydropteroate => Dihydrofolate. ATP + Dihydropteroate + L-Glutamate <=> ADP + Orthophosphate + Dihydrofolate (R02237, EC 6.3.2.12, 6.3.2.17). Catalysed by dihydrofolate synthase / folylpolyglutamate synthase: folC (JQC75_11015).
12. Dihydrofolate <=> Tetrahydrofolate. Tetrahydrofolate + NAD+ <=> Dihydrofolate + NADH + H+ (R00936, EC 1.5.1.3). Catalysed by dihydrofolate reductase: folA (JQC75_14600). Alternatively: Tetrahydrofolate + NADP+ <=> Dihydrofolate + NADPH + H+ (R00939, EC 1.5.1.3). Catalysed by dihydrofolate reductase: folA.

## Pyridoxal phosphate biosynthesis, erythrose-4P => pyridoxal-P (module M00124, complete in this genome)
1. D-Erythrose 4-phosphate <=> 4-Phospho-D-erythronate. D-Erythrose 4-phosphate + NAD+ + H2O <=> 4-Phospho-D-erythronate + NADH + H+ (R01825, EC 1.2.1.72). Catalysed by D-erythrose 4-phosphate dehydrogenase: epd (JQC75_14285).
2. 4-Phospho-D-erythronate <=> 2-Oxo-3-hydroxy-4-phosphobutanoate. 4-Phospho-D-erythronate + NAD+ <=> 2-Oxo-3-hydroxy-4-phosphobutanoate + NADH + H+ (R04210, EC 1.1.1.290). Catalysed by erythronate-4-phosphate dehydrogenase: JQC75_11035.
3. 2-Oxo-3-hydroxy-4-phosphobutanoate <=> O-Phospho-4-hydroxy-L-threonine. O-Phospho-4-hydroxy-L-threonine + 2-Oxoglutarate <=> 2-Oxo-3-hydroxy-4-phosphobutanoate + L-Glutamate (R05085, EC 2.6.1.52). Catalysed by phosphoserine aminotransferase: serC (JQC75_08635).
4. O-Phospho-4-hydroxy-L-threonine => 2-Amino-3-oxo-4-phosphonooxybutyrate. O-Phospho-4-hydroxy-L-threonine + NAD+ <=> 2-Amino-3-oxo-4-phosphonooxybutyrate + NADH + H+ (R05681, EC 1.1.1.262). Catalysed by 4-hydroxythreonine-4-phosphate dehydrogenase: pdxA (JQC75_14570).
5. 2-Amino-3-oxo-4-phosphonooxybutyrate => 3-Amino-2-oxopropyl phosphate. 2-Amino-3-oxo-4-phosphonooxybutyrate <=> 3-Amino-2-oxopropyl phosphate + CO2 (R07406, EC 1.1.1.262). Catalysed by 4-hydroxythreonine-4-phosphate dehydrogenase: pdxA.
